De Novo Triacylglycerol Biosynthesis TG(a-25:0/a-25:0/22:0) (SMP0039239, PW040143)

Organism: Homo sapiens
Category: Metabolic

Reactions:
1. NADH + Dihydroxyacetone phosphate + Hydrogen Ion => NAD + Glycerol 3-phosphate; catalysed by Glycerol-3-phosphate dehydrogenase [NAD(+)], cytoplasmic (GPD1)
2. Anteisopentacosanoyl-CoA + Glycerol 3-phosphate => Coenzyme A + LPA(a-25:0/0:0); catalysed by Glycerol-3-phosphate acyltransferase 1, mitochondrial (GPAM)
3. LPA(a-25:0/0:0) + Anteisopentacosanoyl-CoA => Coenzyme A + PA(a-25:0/a-25:0); catalysed by 1-acyl-sn-glycerol-3-phosphate acyltransferase alpha (AGPAT1)
4. Water + PA(a-25:0/a-25:0) => DG(a-25:0/a-25:0/0:0) + Phosphate; catalysed by Phosphatidate phosphatase LPIN1 (LPIN1)
5. DG(a-25:0/a-25:0/0:0) + Docosanoyl-CoA => Coenzyme A + TG(a-25:0/a-25:0/22:0); catalysed by Diacylglycerol O-acyltransferase 1 (DGAT1)

Linked pathways:
Glycolysis via Dihydroxyacetone phosphate

Proteins:
Glycerol-3-phosphate acyltransferase 1, mitochondrial (GPAM, Q9HCL2); Glycerol-3-phosphate dehydrogenase [NAD(+)], cytoplasmic (GPD1, P21695); 1-acyl-sn-glycerol-3-phosphate acyltransferase alpha (AGPAT1, Q99943); Diacylglycerol O-acyltransferase 1 (DGAT1, O75907); Phosphatidate phosphatase LPIN1 (LPIN1, Q14693)

Metabolites:
Anteisopentacosanoyl-CoA; Coenzyme A; DG(a-25:0/a-25:0/0:0); Dihydroxyacetone phosphate; Docosanoyl-CoA; Glycerol 3-phosphate; Hydrogen Ion; LPA(a-25:0/0:0); NAD; NADH; PA(a-25:0/a-25:0); Phosphate; TG(a-25:0/a-25:0/22:0); Water

Description:
A triglyceride (TG, triacylglycerol, TAG, or triacylglyceride) is an ester derived from glycerol and three fatty acids. Triglycerides are the main constituents of body fat in humans and other animals, as well as vegetable fat. They are also present in the blood to enable the bidirectional transference of adipose fat and blood glucose from the liver, and are a major component of human skin oils. (Wikipedia) De novo biosynthesis of triglycerides is also known as the phosphatidic acid pathway, and it is mainly associated with the liver and adipose tissue. All membrane-localized enzymes are coloured dark green in the image. First, dihydroxyacetone phosphate (or glycerone phosphate) from glycolysis is used by the cytosolic enzyme glycerol-3-phosphate dehydrogenase [NAD(+)] to synthesize sn-glycerol 3-phosphate. Second, the mitochondrial outer membrane enzyme glycerol-3-phosphate acyltransferase esterifies an acyl-group to the sn-1 position of sn-glycerol 3-phosphate to form 1-acyl-sn-glycerol 3-phosphate (lysophosphatidic acid or LPA). The next three steps are localized to the endoplasmic reticulum membrane. The enzyme 1-acyl-sn-glycerol-3-phosphate acyltransferase converts LPA into phosphatidic acid (1,2-diacyl-sn-glycerol 3-phosphate) by esterifying an acyl-group to the sn-2 position of the glycerol backbone. Next, magnesium-dependent phosphatidate phosphatase catalyzes the conversion of phosphatidic acid into diacylglycerol. Last, the enzyme diacylglycerol O-acyltransferase synthesizes triacylglycerol from diacylglycerol and a fatty acyl-CoA.

References:
PMID 18238778, PMID 21873652, PMID 16214399, PMID 8944226, PMID 24549054, PMID 7772607, PMID 14702039, PMID 17974005